Path2Models BMID000000140892: Lysine degradation
Organism: Streptococcus pneumoniae (strain 70585)
3 reactions and 3 genes.
The model assigns no subsystems; reactions are grouped by the KEGG pathway of their KEGG reaction, so a group may be only a fragment of its pathway. Arrows are two-way because the pipeline did not curate directions.

1. N6-(L-1,3-Dicarboxypropyl)-L-lysine:NAD+ oxidoreductase (L-lysine-forming), EC 1.5.1.7
   H2O + L-saccharopine + NAD(+) <=> H(+) + NADH(2-) + 2-oxoglutarate + L-lysinium(1+)  (intracellular)
   Genes: SP70585_0958 or MetaCyc_GH4U_942_MONOMER

2. N6-(L-1,3-Dicarboxypropyl)-L-lysine:NADP+ oxidoreductase (L-lysine-forming), EC 1.5.1.7, 1.5.1.8
   H2O + L-saccharopine + NADP(+) <=> H(+) + 2-oxoglutarate + NADPH + L-lysinium(1+)  (intracellular)
   Genes: SP70585_0958

3. (S)-3-Hydroxybutanoyl-CoA hydro-lyase, EC 4.2.1.-, 4.2.1.116, 4.2.1.17, 4.2.1.55
   H2O + crotonoyl-CoA(4-) <=> (S)-3-hydroxybutanoyl-CoA(4-)  (intracellular)
   Genes: MetaCyc_GH4U_477_MONOMER

Genes: SP70585_0958, MetaCyc_GH4U_942_MONOMER, MetaCyc_GH4U_477_MONOMER